Glycine, serine and threonine metabolism in Homo sapiens
Subsystem of human (SysBioChalmers/EnzymeConstrained_humanModels), a genome-scale metabolic model of Homo sapiens. It holds 59 reactions and 61 genes.

reaction | equation | compartment | EC | gene rule | PMID
HMR_0457 | ATP + glycerate => 3-phospho-D-glycerate + ADP | cytosol | 2.7.1.31 | GLYCTK | -
HMR_3839 | 3-phospho-D-glycerate + NAD+ <=> 3-phosphonooxypyruvate + H+ + NADH | cytosol | 1.1.1.95 | (PHGDH) or (UBAC2) | -
HMR_3841 | 3-phosphonooxypyruvate + glutamate <=> 3-phosphoserine + AKG | cytosol | 2.6.1.52 | PSAT1 | -
HMR_3843 | 3-phosphoserine + H2O => Pi + serine | cytosol | 3.1.3.3 | (VPS29) or (PSPH) or (PSPHP1) | -
HMR_3845 | serine + THF <=> 5,10-methylene-THF + glycine + H2O | cytosol | 2.1.2.1 | SHMT1 | -
HMR_3901 | glycine + SAM => SAH + sarcosine | cytosol | 2.1.1.20 | GNMT | -
N, N-Dimethylglycine:Electron-Transfer Flavoprotein Oxidoreductase (Demethylating) | formaldehyde + H+ + NADPH + sarcosine <=> dimethylglycine + H2O + NADP+ | cytosol | 1.5.8.4 | (PDPR) or (DMGDH) | -
HMR_4582 | arginine + glycine <=> guanidinoacetate + ornithine | cytosol | 2.1.4.1 | GATM | -
HMR_3883 | serine => NH3 + pyruvate | cytosol | 4.3.1.17, 4.3.1.19 | (SDS) or (SDSL) or (SRR) | -
HMR_4198 | pyruvate + serine => alanine + hydroxypyruvate | cytosol | 2.6.1.51 | AGXT | -
HMR_4199 | H2O + N-acetyl-L-alanine <=> acetate + alanine | cytosol | 3.5.1.14 | (ABHD14A-ACY1) or (ACY1) | -
HMR_4937 | alanine + GSH <=> cys-gly + gamma-L-glutamyl-L-alanine | cytosol | 2.3.2.2 | (GGT5) or (GGT1) or (GGTLC2) or (GGT7) or (GGT2) or (GGT6) or (ENSG00000183038) | -
HMR_4466 | hydroxypyruvate => 2-hydroxy-3-oxopropanoate | cytosol | 5.3.1.22 | HYI | -
HMR_4200 | serine => dehydroalanine + H2O | cytosol | 4.3.1.17, 4.3.1.19 | (SDS) or (SDSL) or (SRR) | -
HMR_3974 | dehydroalanine + H2O => NH3 + pyruvate | cytosol | 4.3.1.17, 4.3.1.19 | (SDS) or (SDSL) or (SRR) | -
HMR_0460 | ATP + glycerate => 3-phospho-D-glycerate + ADP | mitochondria | 2.7.1.31 | GLYCTK | -
HMR_3750 | CoA + isobutyrylglycine <=> glycine + isobutyryl-CoA | mitochondria | 2.3.1.13 | (GLYAT) or (GLYATL2) or (GLYATL1) | -
HMR_3771 | CoA + isovalerylglycine <=> glycine + isovaleryl-CoA | mitochondria | 2.3.1.13 | (GLYAT) or (GLYATL2) or (GLYATL1) | -
HMR_3772 | 3-methylcrotonoylglycine + CoA <=> 3-methylcrotonyl-CoA + glycine | mitochondria | 2.3.1.13 | (GLYAT) or (GLYATL2) or (GLYATL1) | -
HMR_3770 | 3-methylcrotonyl-CoA + FADH2 <=> FAD + isovaleryl-CoA | mitochondria | 1.3.8.5 | ACADSB | -
HMR_3782 | 2-methylbutyryl-CoA + glycine <=> 2-methylbutyrylglycine + CoA | mitochondria | 2.3.1.13 | (GLYAT) or (GLYATL2) or (GLYATL1) | -
HMR_3847 | CoA + L-2-amino-3-oxobutanoic acid <=> acetyl-CoA + glycine | mitochondria | 2.3.1.29 | GCAT | -
HMR_3794 | CoA + N-acetyl-L-alanine <=> acetyl-CoA + alanine | mitochondria | 2.3.1.1 | NAGS | -
HMR_4788 | alanine + glyoxalate => glycine + pyruvate | mitochondria | 2.6.1.44 | (AGXT2) or (AGXT) | -
HMR_3939 | 2-amino-3-oxoadipate + CoA <=> glycine + succinyl-CoA | mitochondria | 2.3.1.37 | (ALAS1) or (ALAS2) or (CPNE7) | -
HMR_4742 | glycine + succinyl-CoA => 5-aminolevulinate + CO2 + CoA | mitochondria | 2.3.1.37 | (ALAS1) or (ALAS2) or (CPNE7) | -
HMR_4792 | 5,10-methylene-THF + glycine + H2O <=> serine + THF | mitochondria | 2.1.2.1 | SHMT2 | -
HMR_8434 | S-aminomethyldihydrolipoamide + THF => 5,10-methylene-THF + dihydrolipoamide + NH3 | mitochondria | 1.8.1.4, 2.1.2.10 | (DLD) or (GCSH) or (AMT) or (GLDC) | -
HMR_6409 | H+ + lipoamide + NADH <=> dihydrolipoamide + NAD+ | mitochondria | 1.8.1.4, 2.1.2.10 | (DLD) or (GCSH) or (AMT) or (GLDC) | -
HMR_8436 | S-aminomethyldihydrolipoylprotein + THF => 5,10-methylene-THF + dihydrolipoylprotein + NH3 | mitochondria | 1.8.1.4, 2.1.2.10 | (DLD) or (GCSH) or (AMT) or (GLDC) | -
HMR_8437 | H+ + lipoylprotein + NADH <=> dihydrolipoylprotein + NAD+ | mitochondria | 1.8.1.4, 2.1.2.10 | (DLD) or (GCSH) or (AMT) or (GLDC) | -
HMR_8433 | glycine + lipoamide => CO2 + S-aminomethyldihydrolipoamide | mitochondria | 1.8.1.4, 2.1.2.10 | (DLD) or (GCSH) or (AMT) or (GLDC) | -
HMR_8435 | glycine + lipoylprotein => CO2 + S-aminomethyldihydrolipoylprotein | mitochondria | 1.4.4.2 | (DLD) or (GCSH) or (AMT) or (GLDC) | -
HMR_3752 | FADH2 + methacrylyl-CoA <=> FAD + isobutyryl-CoA | mitochondria | 1.3.8.5 | ACADSB | -
HMR_3784 | 2-methylbutyryl-CoA + FAD <=> FADH2 + tiglyl-CoA | mitochondria | 1.3.8.5 | ACADSB | -
HMR_3849 | H2O + O2 + sarcosine => formaldehyde + glycine + H2O2 | peroxisome | 1.5.3.1, 1.5.99.1 | (SARDH) or (PIPOX) | -
HMR_4789 | glycine + H2O + O2 => glyoxalate + H2O2 + NH3 | peroxisome | 1.4.3.3 | DAO | -
HMR_4791 | alanine + glyoxalate => glycine + pyruvate | peroxisome | 2.6.1.44 | AGXT | -
HMR_4467 | pyruvate + serine => alanine + hydroxypyruvate | peroxisome | 2.6.1.51 | AGXT | -
HMR_3852 | aminoacetone + H2O + O2 => H2O2 + methylglyoxal + NH3 | cytosol | 1.4.3.21 | AOC3 | -
HMR_3856 | H+ + methylglyoxal + NADH => D-lactaldehyde + NAD+ | cytosol | 1.1.1.79, 1.1.1.81 | GRHPR | -
HMR_3860 | L-2-amino-3-oxobutanoic acid => aminoacetone + CO2 | mitochondria | - | - | -
HMR_4584 | ATP + creatine <=> ADP + creatine-phosphate + 2 H+ | cytosol | 2.7.3.2 | (CKM) or (CKMT2) or (CKB) or (CKMT1A) or (CKMT1B) | -
HMR_4696 | choline + NAD+ => betaine aldehyde + H+ + NADH | cytosol | 1.1.99.1 | CHDH | -
HMR_4697 | betaine aldehyde + H2O + NAD+ => betaine + 2 H+ + NADH | cytosol | 1.2.1.8 | (ALDH7A1) or (LOC642502) | -
HMR_4699 | betaine + homocysteine => dimethylglycine + methionine | cytosol | 2.1.1.5 | (BHMT2) or (BHMT) | -
HMR_4698 | betaine aldehyde + H2O + NADP+ => betaine + 2 H+ + NADPH | cytosol | 1.2.1.8 | (ALDH7A1) or (LOC642502) | -
HMR_8439 | dimethylglycine + FAD + H2O => FADH2 + formaldehyde + sarcosine | mitochondria | 1.5.8.4 | DMGDH | -
HMR_8441 | choline + FAD => betaine aldehyde + FADH2 | mitochondria | 1.1.99.1 | CHDH | -
HMR_8440 | betaine aldehyde + H2O + NAD+ => betaine + 2 H+ + NADH | mitochondria | 1.2.1.8 | (ALDH7A1) or (LOC642502) | -
HMR_9718 | ATP + homoserine => ADP + O-phospho-L-homoserine | cytosol | 2.7.1.39 | - | -
HMR_9486 | H2O + O-phospho-L-homoserine => Pi + threonine | cytosol | 4.2.3.1 | THNSL1 | -
HMR_4284 | threonine => acetaldehyde + glycine | cytosol | - | - | -
HMR_4348 | threonine => 2-oxobutyrate + NH3 | cytosol | 4.3.1.19 | (SDS) or (SDSL) | -
HMR_8442 | 2-oxobutyrate + CoA + NAD+ => CO2 + H+ + NADH + propanoyl-CoA | cytosol | 1.2.7.2 | - | -
HMR_5392 | 5 ATP + 5 glutamate + THF => 5 ADP + 5 Pi + THF-hexaglutamate | cytosol | 6.3.2.17 | FPGS | -
HMR_5393 | 5 H2O + THF-hexaglutamate => 5 glutamate + THF | cytosol | 3.4.19.9 | GGH | -
HMR_7702 | glyoxalate + H+ + NADPH <=> glycolate + NADP+ | cytosol | 1.1.1.79, 1.1.1.81 | GRHPR | -
HMR_7703 | glycolate + O2 => glyoxalate + H2O2 | cytosol | 1.1.3.15 | (HAO1) or (HAO2) | -